SRR9220721.asm1 (Gibbons-Lab/2021_microbiome_course_data): Lysine degradation
Organism: an organism or community that the file does not name
3 reactions and 4 genes.
The model file names no subsystems; reactions are grouped by the subsystem or pathway that their identifiers have in BiGG, VMH, KEGG or MetaCyc, so a group may be only a fragment of its pathway.

reaction | equation | compartment | EC | gene rule | PMID
BUTCT2 | Acetoacetate + Butanoyl-CoA => Acetoacetyl-CoA + Butyrate (n-C4:0) | cytosol | - | k141_206_29 and k141_206_30 | -
GCDH | Glutaryl-CoA mitochondria <=> Crotonoyl-CoA + CO2 + H+ | cytosol | - | k141_106_6 | -
OGDE1 | 2 Oxoadipate + Lipoamide + H+ => S-Glutaryldihydrolipoamide + CO2 | cytosol | - | k141_38_83 | -

Genes: k141_206_29, k141_206_30, k141_106_6, k141_38_83